Thiamine metabolism - Xanthomonas campestris pv. campestris 8004
KEGG pathway xcb00730
Organism: Xanthomonas campestris pv. campestris 8004 (Prokaryotes > Bacteria > other Gammaproteobacteria > Xanthomonas)
Projected from a reference pathway through KEGG orthologs, so not all of it need apply to this organism.
Class: Metabolism > Metabolism of cofactors and vitamins

Thiamine biosynthesis, prokaryotes, AIR (+ DXP/tyrosine) => TMP/TPP (module M00127, partly present)
1. Sulfur-carrier protein => Adenylyl-[sulfur-carrier protein]. Reaction R07459. No gene is listed for this step.
2. Adenylyl-[sulfur-carrier protein] => Thiocarboxy-[sulfur-carrier protein]. Reaction R07461. No gene is listed for this step.
3. New starting compound: L-Tyrosine => Iminoglycine. Reaction R10246. No gene is listed for this step.
4. 1-Deoxy-D-xylulose 5-phosphate + Iminoglycine + Thiocarboxy-[sulfur-carrier protein] => 2-[(2R,5Z)-2-Carboxy-4-methylthiazol-5(2H)-ylidene]ethyl phosphate. 1-Deoxy-D-xylulose 5-phosphate + Iminoglycine + Thiocarboxy-[sulfur-carrier protein] <=> 2-[(2R,5Z)-2-Carboxy-4-methylthiazol-5(2H)-ylidene]ethyl phosphate + Sulfur-carrier protein + 2 H2O (R10247, EC 2.8.1.10). Catalysed by thiazole synthase: XC_1015.
5. 2-[(2R,5Z)-2-Carboxy-4-methylthiazol-5(2H)-ylidene]ethyl phosphate => 2-(2-Carboxy-4-methylthiazol-5-yl)ethyl phosphate. Reaction R09977. No gene is listed for this step.
6. New starting compound: Aminoimidazole ribotide => 4-Amino-2-methyl-5-(phosphooxymethyl)pyrimidine. Aminoimidazole ribotide + S-Adenosyl-L-methionine <=> 4-Amino-2-methyl-5-(phosphooxymethyl)pyrimidine + 5'-Deoxyadenosine + L-Methionine + Formate + CO (R03472, EC 4.1.99.17). Catalysed by phosphomethylpyrimidine synthase: XC_0846.
7. 4-Amino-2-methyl-5-(phosphooxymethyl)pyrimidine => 4-Amino-5-hydroxymethyl-2-methylpyrimidine diphosphate. ATP + 4-Amino-2-methyl-5-(phosphooxymethyl)pyrimidine <=> ADP + 4-Amino-5-hydroxymethyl-2-methylpyrimidine diphosphate (R04509, EC 2.7.4.7). Catalysed by hydroxymethylpyrimidine/phosphomethylpyrimidine kinase: XC_2499.
8. 4-Amino-5-hydroxymethyl-2-methylpyrimidine diphosphate + 2-(2-Carboxy-4-methylthiazol-5-yl)ethyl phosphate => Thiamin monophosphate. 4-Amino-5-hydroxymethyl-2-methylpyrimidine diphosphate + 2-(2-Carboxy-4-methylthiazol-5-yl)ethyl phosphate <=> Thiamin monophosphate + Diphosphate + CO2 (R10712, EC 2.5.1.3). Catalysed by thiamine-phosphate pyrophosphorylase: XC_0895.
9. Thiamin monophosphate => Thiamin diphosphate. ATP + Thiamin monophosphate <=> ADP + Thiamin diphosphate (R00617, EC 2.7.4.16). Catalysed by thiamine-monophosphate kinase: XC_3535.

Thiamine salvage pathway, HMP/HET => TMP (module M00899, partly present)
1. 5-(2-Hydroxyethyl)-4-methylthiazole => 4-Methyl-5-(2-phosphooxyethyl)thiazole. Reaction R04448. No gene is listed for this step.
2. New starting compound: 4-Amino-5-hydroxymethyl-2-methylpyrimidine => 4-Amino-2-methyl-5-(phosphooxymethyl)pyrimidine. ATP + 4-Amino-5-hydroxymethyl-2-methylpyrimidine <=> ADP + 4-Amino-2-methyl-5-(phosphooxymethyl)pyrimidine (R03471, EC 2.7.1.49). Catalysed by hydroxymethylpyrimidine/phosphomethylpyrimidine kinase: XC_2499.
3. 4-Amino-2-methyl-5-(phosphooxymethyl)pyrimidine => 4-Amino-5-hydroxymethyl-2-methylpyrimidine diphosphate. Reaction R04509 (XC_2499), as in step 7 of module M00127.
4. 4-Amino-5-hydroxymethyl-2-methylpyrimidine diphosphate + 4-Methyl-5-(2-phosphooxyethyl)thiazole => Thiamin monophosphate. 4-Amino-5-hydroxymethyl-2-methylpyrimidine diphosphate + 4-Methyl-5-(2-phosphooxyethyl)thiazole <=> Diphosphate + Thiamin monophosphate (R03223, EC 2.5.1.3). Catalysed by thiamine-phosphate pyrophosphorylase: XC_0895.

Further reactions
Thiamin monophosphate => Thiamine. Thiamin monophosphate + H2O <=> Thiamine + Orthophosphate (R02135, EC 3.1.3.1, 3.1.3.100). Catalysed by alkaline phosphatase: XC_1519; ribosome biogenesis GTPase / thiamine phosphate phosphatase: XC_0802.
Thiamin diphosphate => Thiamin monophosphate. Thiamin diphosphate + H2O <=> Thiamin monophosphate + Orthophosphate (R00615, EC 3.6.1.-). Catalysed by ribosome biogenesis GTPase / thiamine phosphate phosphatase: XC_0802.
Thiamin diphosphate => Thiamin triphosphate. Thiamin diphosphate + ADP <=> Thiamin triphosphate + AMP (R11319, EC 2.7.4.3). Catalysed by adenylate kinase: XC_0873.
D-Glyceraldehyde 3-phosphate + Pyruvate => 1-Deoxy-D-xylulose 5-phosphate. Pyruvate + D-Glyceraldehyde 3-phosphate <=> 1-Deoxy-D-xylulose 5-phosphate + CO2 (R05636, EC 2.2.1.7). Catalysed by 1-deoxy-D-xylulose-5-phosphate synthase: XC_1678.
